One subsystem of blankName (saracardoso/Metabolic_Models), a genome-scale metabolic model of Homo sapiens: 25 reactions and 19 genes.

reaction | equation | compartment | EC | gene rule | PMID
MAR00010 | 1-acylglycerol-VLDL pool + H2O -> glycerol + fatty acid-VLDL pool | cytosol | 3.1.1.23 | MGLL or ABHD12 or ABHD6 | - Closed in the default model.
MAR00011 | 0.5 fatty acid-chylomicron pool + 0.5 fatty acid-VLDL pool -> fatty acid-uptake pool | extracellular | - | - | - Closed in the default model.
MAR00012 | fatty acid-uptake pool -> 0.0001 (10Z)-heptadecenoic acid + 0.0001 (11Z,14Z)-eicosadienoic acid + 0.0001 (11Z,14Z,17Z)-eicosatrienoic acid + 0.0001 (13Z)-eicosenoic acid + 0.0001 (13Z)-octadecenoic acid + 0.0001 (13Z,16Z)-docosadienoic acid + 0.0001 (4Z,7Z,10Z,13Z,16Z)-DPA + 0.0001 (6Z,9Z)-octadecadienoic acid + 0.0001 (6Z,9Z,12Z,15Z,18Z)-TPA + 0.0001 (6Z,9Z,12Z,15Z,18Z,21Z)-THA + 0.0001 (7Z)-octadecenoic acid + 0.0001 (7Z)-tetradecenoic acid + 0.0001 (9E)-tetradecenoic acid + 0.0001 (9Z,12Z,15Z,18Z)-TTA + 0.0001 (9Z,12Z,15Z,18Z,21Z)-TPA + 0.0001 10,13,16,19-docosatetraenoic acid + 0.0001 10,13,16-docosatriynoic acid + 0.0001 12,15,18,21-tetracosatetraenoic acid + 0.0001 13,16,19-docosatrienoic acid + 0.0001 7-palmitoleic acid + 0.0001 8,11-eicosadienoic acid + 0.0001 9-eicosenoic acid + 0.0001 9-heptadecylenic acid + 0.0001 adrenic acid + 0.0082 arachidonate + 0.0001 behenic acid + 0.0001 cerotic acid + 0.0001 cis-cetoleic acid + 0.0001 cis-erucic acid + 0.0001 cis-gondoic acid + 0.0001 cis-vaccenic acid + 0.0041 DHA + 0.002 dihomo-gamma-linolenate + 0.0001 DPA + 0.0001 eicosanoate + 0.0001 elaidate + 0.001 EPA + 0.0001 gamma-linolenate + 0.0001 henicosanoic acid + 0.0001 lauric acid + 0.0001 lignocerate + 0.1535 linoleate + 0.0092 linolenate + 0.0001 margaric acid + 0.0001 mead acid + 0.0338 myristic acid + 0.0001 nervonic acid + 0.0001 nonadecylic acid + 0.3837 oleate + 0.0001 omega-3-arachidonic acid + 0.3015 palmitate + 0.0522 palmitolate + 0.0001 pentadecylic acid + 0.0001 physeteric acid + 0.046 stearate + 0.0001 stearidonic acid + 0.0001 tricosanoic acid + 0.0001 tridecylic acid + 0.0001 ximenic acid | extracellular | - | - | - Closed in the default model.
MAR00013 | HDL -> 20 cholesterol + 160 cholesterol-ester pool + HDL remnant | extracellular | 3.1.1.34 | LPL | - Closed in the default model.
MAR00014 | LDL -> 680 cholesterol + 1515 cholesterol-ester pool + LDL remnant | extracellular | 3.1.1.34 | LPL | - Closed in the default model.
MAR00477 | 2 bile-PC pool + PC-LD pool + PE-LD pool -> phospholipids extracellular pool | extracellular | - | - | - Closed in the default model.
MAR01185 | 4(R)-hydroxy-dodec-(6Z)-enoate + CoA -> (2E)-dodecenoyl-CoA + H+ + O2 | mitochondria | - | - | -
MAR01227 | 4(S)-hydroxy-dodec-(6Z)-enoate + CoA -> (2E)-dodecenoyl-CoA + H+ + O2 | mitochondria | - | - | -
MAR05233 | HDL remnant -> 2 apoA1 + 30 H+ + 90 PC-LD pool + 25 PE-LD pool + 30 PS-LD pool + 75 SM pool | lysosome | - | - | - Closed in the default model.
MAR05234 | 2 apoA1 + 20 cholesterol + 160 cholesterol-ester pool + 30 H+ + 90 PC-LD pool + 25 PE-LD pool + 30 PS-LD pool + 75 SM pool -> HDL | endoplasmic reticulum | - | - | - Closed in the default model.
MAR05238 | LDL remnant -> 25 2-lysolecithin pool + apoB100 + 110 CDP-diacylglycerol-LD-PI pool + 220 H+ + 425 PC-LD pool + 30 PE-LD pool + 160 SM pool | lysosome | - | - | - Closed in the default model.
MAR05239 | 25 2-lysolecithin pool + apoB100 + 110 CDP-diacylglycerol-LD-PI pool + 680 cholesterol + 1515 cholesterol-ester pool + 220 H+ + 425 PC-LD pool + 30 PE-LD pool + 160 SM pool -> LDL | endoplasmic reticulum | - | - | - Closed in the default model.
MAR05243 | VLDL remnant -> 165 2-lysolecithin pool + apoB100 + 7 apoE + 500 cholesterol + 1645 cholesterol-ester pool + H+ + 2165 PC-LD pool + 185 PE-LD pool + PI pool + 755 SM pool | lysosome | - | - | - Closed in the default model.
cholesterol-ester pool formation and breakdown | cholesterol-ester pool <-> 0.0004 cholesterol-ester-10,13,16,19-docosa + 0.0004 cholesterol-ester-10,13,16-docosa + 0.0004 cholesterol-ester-10-hepta + 0.0004 cholesterol-ester-11,14,17-eico + 0.0004 cholesterol-ester-11,14-eicosa + 0.0004 cholesterol-ester-11-docose + 0.0004 cholesterol-ester-11-eico + 0.0004 cholesterol-ester-12,15,18,21-tetracosa + 0.0004 cholesterol-ester-13,16,19-doco + 0.0004 cholesterol-ester-13,16-docosa + 0.0004 cholesterol-ester-13-docose + 0.0004 cholesterol-ester-13-eicose + 0.0004 cholesterol-ester-13-octade + 0.0004 cholesterol-ester-15-tetra + 0.0278 cholesterol-ester-4,7,10,13,16,19-doco + 0.0038 cholesterol-ester-4,7,10,13,16-docosa + 0.0116 cholesterol-ester-5,8,11,14,17-eico + 0.0004 cholesterol-ester-5,8,11-eico + 0.0004 cholesterol-ester-5-tetra + 0.0004 cholesterol-ester-6,9,12,15,18,21-tetra + 0.0004 cholesterol-ester-6,9,12,15,18-tetraco + 0.0025 cholesterol-ester-6,9,12,15-octa + 0.0004 cholesterol-ester-6,9-octa + 0.0059 cholesterol-ester-7,10,13,16,19-docosa + 0.0014 cholesterol-ester-7,10,13,16-docosa + 0.0004 cholesterol-ester-7-hexa + 0.0004 cholesterol-ester-7-octade + 0.0004 cholesterol-ester-7-tetrade + 0.0115 cholesterol-ester-8,11,14,17-eico + 0.0004 cholesterol-ester-8,11-eico + 0.0004 cholesterol-ester-9,12,15,18,21-tetra + 0.0004 cholesterol-ester-9,12,15,18-tetraco + 0.0004 cholesterol-ester-9-eicose + 0.0004 cholesterol-ester-9-heptade + 0.0004 cholesterol-ester-9-octa + 0.0004 cholesterol-ester-9-tetrade + 0.1083 cholesterol-ester-arach + 0.025 cholesterol-ester-cis-vac + 0.0215 cholesterol-ester-dihomo-gamma + 0.0004 cholesterol-ester-docosa + 0.0004 cholesterol-ester-eico + 0.0029 cholesterol-ester-gamma-lin + 0.0004 cholesterol-ester-heneico + 0.0004 cholesterol-ester-hepta + 0.0004 cholesterol-ester-hexacosa + 0.0004 cholesterol-ester-hexecose + 0.0004 cholesterol-ester-laur + 0.1915 cholesterol-ester-lin + 0.0084 cholesterol-ester-linolen + 0.0133 cholesterol-ester-myrist + 0.0004 cholesterol-ester-nanode + 0.1545 cholesterol-ester-ol + 0.222 cholesterol-ester-palm + 0.0219 cholesterol-ester-palmn + 0.0004 cholesterol-ester-penta + 0.1498 cholesterol-ester-stea + 0.0004 cholesterol-ester-tetraco + 0.0004 cholesterol-ester-trico + 0.0004 cholesterol-ester-tridec | lysosome | - | - | -
MAR05244 | 165 2-lysolecithin pool + apoB100 + 7 apoE + 500 cholesterol + 1645 cholesterol-ester pool + H+ + 2165 PC-LD pool + 185 PE-LD pool + PI pool + 755 SM pool + 10385 TAG-VLDL pool -> VLDL | endoplasmic reticulum | - | - | - Closed in the default model.
MAR05247 | chylomicron remnant -> 2-lysolecithin pool + apoB48 + apoE + 2 cholesterol + 3 cholesterol-ester pool + 2 H+ + PC-LD pool + PE-LD pool + PI pool + PS-LD pool + SM pool + 90 TAG-chylomicron pool | lysosome | - | - | - Closed in the default model.
MAR09022 | TAG-extraction -> 0.5 TAG-chylomicron pool + 0.5 TAG-VLDL pool | extracellular | - | - | -
1-acylglycerol-3-phosphate pool formation and breakdown | 1-acylglycerol-3P pool -> 0.0004 1-acylglycerol-3P-10,13,16,19-doco + 0.0004 1-acylglycerol-3P-10,13,16-docosa + 0.0004 1-acylglycerol-3P-10-heptade + 0.0004 1-acylglycerol-3P-11,14,17-eico + 0.0004 1-acylglycerol-3P-11,14-eicosa + 0.0004 1-acylglycerol-3P-11-docose + 0.0004 1-acylglycerol-3P-11-eico + 0.0004 1-acylglycerol-3P-12,15,18,21-tetra + 0.0004 1-acylglycerol-3P-13,16,19-doco + 0.0004 1-acylglycerol-3P-13,16-docosa + 0.0004 1-acylglycerol-3P-13-docose + 0.0004 1-acylglycerol-3P-13-eicose + 0.0004 1-acylglycerol-3P-13-octade + 0.0004 1-acylglycerol-3P-15-tetra + 0.0278 1-acylglycerol-3P-4,7,10,13,16,19-doco + 0.0038 1-acylglycerol-3P-4,7,10,13,16-docosa + 0.0116 1-acylglycerol-3P-5,8,11,14,17-eico + 0.0004 1-acylglycerol-3P-5,8,11-eico + 0.0004 1-acylglycerol-3P-5-tetrade + 0.0004 1-acylglycerol-3P-6,9,12,15,18,21-tetra + 0.0004 1-acylglycerol-3P-6,9,12,15,18-tetraco + 0.0025 1-acylglycerol-3P-6,9,12,15-octa + 0.0004 1-acylglycerol-3P-6,9-octa + 0.0059 1-acylglycerol-3P-7,10,13,16,19-docosa + 0.0014 1-acylglycerol-3P-7,10,13,16-docosa + 0.0004 1-acylglycerol-3P-7-hexade + 0.0004 1-acylglycerol-3P-7-octade + 0.0004 1-acylglycerol-3P-7-tetrade + 0.0115 1-acylglycerol-3P-8,11,14,17-eico + 0.0004 1-acylglycerol-3P-8,11-eico + 0.0004 1-acylglycerol-3P-9,12,15,18,21-tetra + 0.0004 1-acylglycerol-3P-9,12,15,18-tetraco + 0.0004 1-acylglycerol-3P-9-eicose + 0.0004 1-acylglycerol-3P-9-heptade + 0.0004 1-acylglycerol-3P-9-octade + 0.0004 1-acylglycerol-3P-9-tetrade + 0.1083 1-acylglycerol-3P-arach + 0.025 1-acylglycerol-3P-cis-vac + 0.0215 1-acylglycerol-3P-dihomo-gamma + 0.0004 1-acylglycerol-3P-docosa + 0.0004 1-acylglycerol-3P-eico + 0.0029 1-acylglycerol-3P-gamma-lin + 0.0004 1-acylglycerol-3P-heneico + 0.0004 1-acylglycerol-3P-heptade + 0.0004 1-acylglycerol-3P-hexacosa + 0.0004 1-acylglycerol-3P-hexecose + 0.0004 1-acylglycerol-3P-laur + 0.1915 1-acylglycerol-3P-lin + 0.0084 1-acylglycerol-3P-linolen + 0.0133 1-acylglycerol-3P-myrist + 0.0004 1-acylglycerol-3P-nanode + 0.1545 1-acylglycerol-3P-ol + 0.222 1-acylglycerol-3P-palm + 0.0219 1-acylglycerol-3P-palmn + 0.0004 1-acylglycerol-3P-pentade + 0.1498 1-acylglycerol-3P-stea + 0.0004 1-acylglycerol-3P-tetraco + 0.0004 1-acylglycerol-3P-trico + 0.0004 1-acylglycerol-3P-tridec | cytosol | - | - | - Closed in the default model.
MAR00561 | 0.0001 1-acylglycerol-3P-10,13,16,19-doco + 0.0001 1-acylglycerol-3P-10,13,16-docosa + 0.0001 1-acylglycerol-3P-10-heptade + 0.0001 1-acylglycerol-3P-11,14,17-eico + 0.0001 1-acylglycerol-3P-11,14-eicosa + 0.0001 1-acylglycerol-3P-11-docose + 0.0001 1-acylglycerol-3P-11-eico + 0.0001 1-acylglycerol-3P-12,15,18,21-tetra + 0.0001 1-acylglycerol-3P-13,16,19-doco + 0.0001 1-acylglycerol-3P-13,16-docosa + 0.0001 1-acylglycerol-3P-13-docose + 0.0001 1-acylglycerol-3P-13-eicose + 0.0001 1-acylglycerol-3P-13-octade + 0.0001 1-acylglycerol-3P-15-tetra + 0.0081 1-acylglycerol-3P-4,7,10,13,16,19-doco + 0.0016 1-acylglycerol-3P-4,7,10,13,16-docosa + 0.0003 1-acylglycerol-3P-5,8,11,14,17-eico + 0.0001 1-acylglycerol-3P-5,8,11-eico + 0.0001 1-acylglycerol-3P-5-tetrade + 0.0001 1-acylglycerol-3P-6,9,12,15,18,21-tetra + 0.0001 1-acylglycerol-3P-6,9,12,15,18-tetraco + 0.0025 1-acylglycerol-3P-6,9,12,15-octa + 0.0001 1-acylglycerol-3P-6,9-octa + 0.0018 1-acylglycerol-3P-7,10,13,16,19-docosa + 0.0032 1-acylglycerol-3P-7,10,13,16-docosa + 0.0229 1-acylglycerol-3P-7-hexade + 0.0001 1-acylglycerol-3P-7-octade + 0.0001 1-acylglycerol-3P-7-tetrade + 0.0001 1-acylglycerol-3P-8,11,14,17-eico + 0.0001 1-acylglycerol-3P-8,11-eico + 0.0001 1-acylglycerol-3P-9,12,15,18,21-tetra + 0.0001 1-acylglycerol-3P-9,12,15,18-tetraco + 0.0001 1-acylglycerol-3P-9-eicose + 0.0001 1-acylglycerol-3P-9-heptade + 0.0001 1-acylglycerol-3P-9-octade + 0.0001 1-acylglycerol-3P-9-tetrade + 0.0521 1-acylglycerol-3P-arach + 0.0217 1-acylglycerol-3P-cis-vac + 0.0023 1-acylglycerol-3P-dihomo-gamma + 0.0001 1-acylglycerol-3P-docosa + 0.0001 1-acylglycerol-3P-eico + 0.003 1-acylglycerol-3P-gamma-lin + 0.0001 1-acylglycerol-3P-heneico + 0.0001 1-acylglycerol-3P-heptade + 0.0001 1-acylglycerol-3P-hexacosa + 0.0001 1-acylglycerol-3P-hexecose + 0.0001 1-acylglycerol-3P-laur + 0.281 1-acylglycerol-3P-lin + 0.0119 1-acylglycerol-3P-linolen + 0.0024 1-acylglycerol-3P-myrist + 0.0001 1-acylglycerol-3P-nanode + 0.4226 1-acylglycerol-3P-ol + 0.12 1-acylglycerol-3P-palm + 0.0001 1-acylglycerol-3P-palmn + 0.0001 1-acylglycerol-3P-pentade + 0.0384 1-acylglycerol-3P-stea + 0.0001 1-acylglycerol-3P-tetraco + 0.0001 1-acylglycerol-3P-trico + 0.0001 1-acylglycerol-3P-tridec -> 1-acylglycerol-3P-bile-PC pool | cytosol | - | - | 3111757 Closed in the default model.
acyl-CoA pool formation and breakdown | acyl-CoA pool -> 0.0004 (10Z)-heptadecenoyl-CoA + 0.0004 (11Z)-docosenoyl-CoA + 0.0004 (11Z)-eicosenoyl-CoA + 0.0004 (11Z,14Z)-eicosadienoyl-CoA + 0.0004 (11Z,14Z,17Z)-eicosatrienoyl-CoA + 0.0004 (13Z)-docosenoyl-CoA + 0.0004 (13Z)-eicosenoyl-CoA + 0.0004 (13Z)-octadecenoyl-CoA + 0.0004 (13Z,16Z)-docosadienoyl-CoA + 0.0004 (15Z)-tetracosenoyl-CoA + 0.0038 (4Z,7Z,10Z,13Z,16Z)-docosapentaenoyl-CoA + 0.0278 (4Z,7Z,10Z,13Z,16Z,19Z)-docosahexaenoyl-CoA + 0.0004 (5Z,8Z,11Z)-eicosatrienoyl-CoA + 0.0116 (5Z,8Z,11Z,14Z,17Z)-eicosapentaenoyl-CoA + 0.0004 (6Z,9Z)-octadecadienoyl-CoA + 0.0025 (6Z,9Z,12Z,15Z)-octadecatetraenoyl-CoA + 0.0004 (6Z,9Z,12Z,15Z,18Z)-tetracosapentaenoyl-CoA + 0.0004 (6Z,9Z,12Z,15Z,18Z,21Z)-tetracosahexaenoyl-CoA + 0.0004 (7Z)-octadecenoyl-CoA + 0.0004 (7Z)-tetradecenoyl-CoA + 0.0014 (7Z,10Z,13Z,16Z)-docosatetraenoyl-CoA + 0.0059 (7Z,10Z,13Z,16Z,19Z)-docosapentaenoyl-CoA + 0.0004 (8Z,11Z)-eicosadienoyl-CoA + 0.0115 (8Z,11Z,14Z,17Z)-eicosatetraenoyl-CoA + 0.0004 (9E)-octadecenoyl-CoA + 0.0004 (9E)-tetradecenoyl-CoA + 0.0004 (9Z,12Z,15Z,18Z)-tetracosatetraenoyl-CoA + 0.0004 (9Z,12Z,15Z,18Z,21Z)-tetracosapentaenoyl-CoA + 0.0004 10,13,16,19-docosatetraenoyl-CoA + 0.0004 10,13,16-docosatrienoyl-CoA + 0.0004 12,15,18,21-tetracosatetraenoyl-CoA + 0.0004 13,16,19-docosatrienoyl-CoA + 0.0004 5-tetradecenoyl-CoA + 0.0004 7-hexadecenoyl-CoA + 0.0004 9-eicosenoyl-CoA + 0.0004 9-heptadecenoyl-CoA + 0.1083 arachidonyl-CoA + 0.025 cis-vaccenoyl-CoA + 0.0215 dihomo-gamma-linolenoyl-CoA + 0.0004 docosanoyl-CoA + 0.0004 eicosanoyl-CoA + 0.0029 gamma-linolenoyl-CoA + 0.0004 heneicosanoyl-CoA + 0.0004 heptadecanoyl-CoA + 0.0004 hexacosanoyl-CoA + 0.0004 hexacosenoyl-CoA + 0.0004 lauroyl-CoA + 0.0084 linolenoyl-CoA + 0.1915 linoleoyl-CoA + 0.0133 myristoyl-CoA + 0.0004 nonadecanoyl-CoA + 0.1545 oleoyl-CoA + 0.0219 palmitoleoyl-CoA + 0.222 palmitoyl-CoA + 0.0004 pentadecanoyl-CoA + 0.1498 stearoyl-CoA + 0.0004 tetracosanoyl-CoA + 0.0004 tricosanoyl-CoA + 0.0004 tridecanoyl-CoA | cytosol | - | - | - Closed in the default model.
MAR00553 | 0.0001 (10Z)-heptadecenoyl-CoA + 0.0001 (11Z)-docosenoyl-CoA + 0.0001 (11Z)-eicosenoyl-CoA + 0.0001 (11Z,14Z)-eicosadienoyl-CoA + 0.0001 (11Z,14Z,17Z)-eicosatrienoyl-CoA + 0.0001 (13Z)-docosenoyl-CoA + 0.0001 (13Z)-eicosenoyl-CoA + 0.0001 (13Z)-octadecenoyl-CoA + 0.0001 (13Z,16Z)-docosadienoyl-CoA + 0.0001 (15Z)-tetracosenoyl-CoA + 0.0016 (4Z,7Z,10Z,13Z,16Z)-docosapentaenoyl-CoA + 0.0081 (4Z,7Z,10Z,13Z,16Z,19Z)-docosahexaenoyl-CoA + 0.0001 (5Z,8Z,11Z)-eicosatrienoyl-CoA + 0.0003 (5Z,8Z,11Z,14Z,17Z)-eicosapentaenoyl-CoA + 0.0001 (6Z,9Z)-octadecadienoyl-CoA + 0.0025 (6Z,9Z,12Z,15Z)-octadecatetraenoyl-CoA + 0.0001 (6Z,9Z,12Z,15Z,18Z)-tetracosapentaenoyl-CoA + 0.0001 (6Z,9Z,12Z,15Z,18Z,21Z)-tetracosahexaenoyl-CoA + 0.0001 (7Z)-octadecenoyl-CoA + 0.0001 (7Z)-tetradecenoyl-CoA + 0.0032 (7Z,10Z,13Z,16Z)-docosatetraenoyl-CoA + 0.0018 (7Z,10Z,13Z,16Z,19Z)-docosapentaenoyl-CoA + 0.0001 (8Z,11Z)-eicosadienoyl-CoA + 0.0001 (8Z,11Z,14Z,17Z)-eicosatetraenoyl-CoA + 0.0001 (9E)-octadecenoyl-CoA + 0.0001 (9E)-tetradecenoyl-CoA + 0.0001 (9Z,12Z,15Z,18Z)-tetracosatetraenoyl-CoA + 0.0001 (9Z,12Z,15Z,18Z,21Z)-tetracosapentaenoyl-CoA + 0.0001 10,13,16,19-docosatetraenoyl-CoA + 0.0001 10,13,16-docosatrienoyl-CoA + 0.0001 12,15,18,21-tetracosatetraenoyl-CoA + 0.0001 13,16,19-docosatrienoyl-CoA + 0.0001 5-tetradecenoyl-CoA + 0.0229 7-hexadecenoyl-CoA + 0.0001 9-eicosenoyl-CoA + 0.0001 9-heptadecenoyl-CoA + 0.0521 arachidonyl-CoA + 0.0217 cis-vaccenoyl-CoA + 0.0023 dihomo-gamma-linolenoyl-CoA + 0.0001 docosanoyl-CoA + 0.0001 eicosanoyl-CoA + 0.003 gamma-linolenoyl-CoA + 0.0001 heneicosanoyl-CoA + 0.0001 heptadecanoyl-CoA + 0.0001 hexacosanoyl-CoA + 0.0001 hexacosenoyl-CoA + 0.0001 lauroyl-CoA + 0.0119 linolenoyl-CoA + 0.281 linoleoyl-CoA + 0.0024 myristoyl-CoA + 0.0001 nonadecanoyl-CoA + 0.4226 oleoyl-CoA + 0.0001 palmitoleoyl-CoA + 0.12 palmitoyl-CoA + 0.0001 pentadecanoyl-CoA + 0.0384 stearoyl-CoA + 0.0001 tetracosanoyl-CoA + 0.0001 tricosanoyl-CoA + 0.0001 tridecanoyl-CoA -> acyl-CoA-bile-PC pool | cytosol | - | - | 3111757 Closed in the default model.
cholesterol-ester pool formation and breakdown | cholesterol-ester pool <-> 0.0004 cholesterol-ester-10,13,16,19-docosa + 0.0004 cholesterol-ester-10,13,16-docosa + 0.0004 cholesterol-ester-10-hepta + 0.0004 cholesterol-ester-11,14,17-eico + 0.0004 cholesterol-ester-11,14-eicosa + 0.0004 cholesterol-ester-11-docose + 0.0004 cholesterol-ester-11-eico + 0.0004 cholesterol-ester-12,15,18,21-tetracosa + 0.0004 cholesterol-ester-13,16,19-doco + 0.0004 cholesterol-ester-13,16-docosa + 0.0004 cholesterol-ester-13-docose + 0.0004 cholesterol-ester-13-eicose + 0.0004 cholesterol-ester-13-octade + 0.0004 cholesterol-ester-15-tetra + 0.0278 cholesterol-ester-4,7,10,13,16,19-doco + 0.0038 cholesterol-ester-4,7,10,13,16-docosa + 0.0116 cholesterol-ester-5,8,11,14,17-eico + 0.0004 cholesterol-ester-5,8,11-eico + 0.0004 cholesterol-ester-5-tetra + 0.0004 cholesterol-ester-6,9,12,15,18,21-tetra + 0.0004 cholesterol-ester-6,9,12,15,18-tetraco + 0.0025 cholesterol-ester-6,9,12,15-octa + 0.0004 cholesterol-ester-6,9-octa + 0.0059 cholesterol-ester-7,10,13,16,19-docosa + 0.0014 cholesterol-ester-7,10,13,16-docosa + 0.0004 cholesterol-ester-7-hexa + 0.0004 cholesterol-ester-7-octade + 0.0004 cholesterol-ester-7-tetrade + 0.0115 cholesterol-ester-8,11,14,17-eico + 0.0004 cholesterol-ester-8,11-eico + 0.0004 cholesterol-ester-9,12,15,18,21-tetra + 0.0004 cholesterol-ester-9,12,15,18-tetraco + 0.0004 cholesterol-ester-9-eicose + 0.0004 cholesterol-ester-9-heptade + 0.0004 cholesterol-ester-9-octa + 0.0004 cholesterol-ester-9-tetrade + 0.1083 cholesterol-ester-arach + 0.025 cholesterol-ester-cis-vac + 0.0215 cholesterol-ester-dihomo-gamma + 0.0004 cholesterol-ester-docosa + 0.0004 cholesterol-ester-eico + 0.0029 cholesterol-ester-gamma-lin + 0.0004 cholesterol-ester-heneico + 0.0004 cholesterol-ester-hepta + 0.0004 cholesterol-ester-hexacosa + 0.0004 cholesterol-ester-hexecose + 0.0004 cholesterol-ester-laur + 0.1915 cholesterol-ester-lin + 0.0084 cholesterol-ester-linolen + 0.0133 cholesterol-ester-myrist + 0.0004 cholesterol-ester-nanode + 0.1545 cholesterol-ester-ol + 0.222 cholesterol-ester-palm + 0.0219 cholesterol-ester-palmn + 0.0004 cholesterol-ester-penta + 0.1498 cholesterol-ester-stea + 0.0004 cholesterol-ester-tetraco + 0.0004 cholesterol-ester-trico + 0.0004 cholesterol-ester-tridec | endoplasmic reticulum | - | - | -
MAR00031 | 0.19 1,2-diacylglycerol-LD-TAG pool + 0.0014 1-acyl-PE pool + 0.0024 1-radyl-2-acyl-sn-glycero-3-phosphocholine + 0.0006 2-lysolecithin pool + 0.005 cholesterol + 0.34 cholesterol-ester pool + 0.0008 O-1-alk-1-enyl-2-acyl-sn-glycero-3-phosphoethanolamine + 0.0092 PC-LD pool + 0.0034 PE-LD pool + 0.0016 PI pool + 0.0002 PS-LD pool + 0.0004 SM pool + 0.44 TAG-LD pool + 0.005 fatty acid pool -> lipid droplet | cytosol | - | PLIN3 or FITM1 or PLIN2 or PLIN1 or PLIN4 or BSCL2 or CIDEA or FITM2 | - Closed in the default model.
MAR00032 | lipid droplet -> 0.19 1,2-diacylglycerol-LD-TAG pool + 0.0014 1-acyl-PE pool + 0.0024 1-radyl-2-acyl-sn-glycero-3-phosphocholine + 0.0006 2-lysolecithin pool + 0.005 cholesterol + 0.34 cholesterol-ester pool + 0.0008 O-1-alk-1-enyl-2-acyl-sn-glycero-3-phosphoethanolamine + 0.0092 PC-LD pool + 0.0034 PE-LD pool + 0.0016 PI pool + 0.0002 PS-LD pool + 0.0004 SM pool + 0.44 TAG-LD pool + 0.005 fatty acid pool | cytosol | - | PRKACA or PRKACB or PRKACG or FABP4 or PPP1CA or PPP1CC or PPP1CB | - Closed in the default model.
Fatty acid pool formation and breakdown | fatty acid pool <-> 0.0004 (10Z)-heptadecenoic acid + 0.0004 (11Z,14Z)-eicosadienoic acid + 0.0004 (11Z,14Z,17Z)-eicosatrienoic acid + 0.0004 (13Z)-eicosenoic acid + 0.0004 (13Z)-octadecenoic acid + 0.0004 (13Z,16Z)-docosadienoic acid + 0.0038 (4Z,7Z,10Z,13Z,16Z)-DPA + 0.0004 (6Z,9Z)-octadecadienoic acid + 0.0004 (6Z,9Z,12Z,15Z,18Z)-TPA + 0.0004 (6Z,9Z,12Z,15Z,18Z,21Z)-THA + 0.0004 (7Z)-octadecenoic acid + 0.0004 (7Z)-tetradecenoic acid + 0.0004 (9E)-tetradecenoic acid + 0.0004 (9Z,12Z,15Z,18Z)-TTA + 0.0004 (9Z,12Z,15Z,18Z,21Z)-TPA + 0.0004 10,13,16,19-docosatetraenoic acid + 0.0004 10,13,16-docosatriynoic acid + 0.0004 12,15,18,21-tetracosatetraenoic acid + 0.0004 13,16,19-docosatrienoic acid + 0.0004 7-palmitoleic acid + 0.0004 8,11-eicosadienoic acid + 0.0004 9-eicosenoic acid + 0.0004 9-heptadecylenic acid + 0.0014 adrenic acid + 0.1083 arachidonate + 0.0004 behenic acid + 0.0004 cerotic acid + 0.0004 cis-cetoleic acid + 0.0004 cis-erucic acid + 0.0004 cis-gondoic acid + 0.025 cis-vaccenic acid + 0.0278 DHA + 0.0215 dihomo-gamma-linolenate + 0.0059 DPA + 0.0004 eicosanoate + 0.0004 elaidate + 0.0116 EPA + 0.0029 gamma-linolenate + 0.0004 henicosanoic acid + 0.0004 lauric acid + 0.0004 lignocerate + 0.1915 linoleate + 0.0084 linolenate + 0.0004 margaric acid + 0.0004 mead acid + 0.0133 myristic acid + 0.0004 nervonic acid + 0.0004 nonadecylic acid + 0.1545 oleate + 0.0115 omega-3-arachidonic acid + 0.222 palmitate + 0.0219 palmitolate + 0.0004 pentadecylic acid + 0.0004 physeteric acid + 0.1498 stearate + 0.0025 stearidonic acid + 0.0004 tricosanoic acid + 0.0004 tridecylic acid + 0.0004 ximenic acid | cytosol | - | - | -

Subsystem: Pool reactions